One subsystem of 1122992.3 (emmamglass/bacterialvaginosis_interactions), a genome-scale metabolic model of Hoylesella timonensis 4401737 = DSM 22865 = JCM 15640: 60 reactions.
The model file names no subsystems; reactions are grouped by the subsystem or pathway that their identifiers have in BiGG, VMH, KEGG or MetaCyc, so a group may be only a fragment of its pathway.

reaction | equation | compartment | EC | gene rule | PMID
fatty acid peroxisomal transport | tetracosanoate [extracellular] <-> tetracosanoate [cytosol] | several | - | - | -
manganese transport in via permease (no H+) | Mn2+ [extracellular] <-> Mn2+ [cytosol] | several | - | - | -
TRANS-RXN0-479.cp | Selenite [extracellular] + H2O [extracellular] + ATP [cytosol] <-> ADP [cytosol] + Phosphate [cytosol] + H+ [cytosol] + Selenite [cytosol] | several | - | - | -
Dipeptide transport (met-ala) | L-met-L-ala [extracellular] <-> L-met-L-ala [cytosol] | several | - | - | -
KDO(2)-lipid IV A transport via vector (periplasm to extracellular) | kdo2-lipid iva [extracellular] <-> kdo2-lipid iva [cytosol] | several | - | - | -
rxn11316 | 3-Methyl-2-oxobutanoate [extracellular] <-> 3-Methyl-2-oxobutanoate [cytosol] | several | - | - | -
farnesyl diphosphate transport (mitochondrial) | Farnesyldiphosphate [extracellular] <-> Farnesyldiphosphate [cytosol] | several | - | - | -
JM_Cre_665 | 3-Phosphonooxypyruvate [extracellular] <-> 3-Phosphonooxypyruvate [cytosol] | several | - | - | -
LalaDgluMdapDala (pentapeptide) transport via diffusion (extracellular to periplasm) | L-alanine-D-glutamate-meso-2,6-diaminoheptanedioate-D-alanine [extracellular] <-> L-alanine-D-glutamate-meso-2,6-diaminoheptanedioate-D-alanine [cytosol] | several | - | - | -
3-Methyl-2-oxopentanoate transport, diffusion, mitochondrial | 3MOP [extracellular] <-> 3MOP [cytosol] | several | - | - | -
L-Prolinylglycine transport via diffusion (extracellular to periplasm) | L-Prolinylglycine [extracellular] <-> L-Prolinylglycine [cytosol] | several | - | - | -
Dipeptide transport (ala-leu) | L-ala-L-leu [extracellular] <-> L-ala-L-leu [cytosol] | several | - | - | -
Dicarboxylate/tricarboxylate carrier (oaa:akg) | 2-Oxoglutarate [extracellular] + Oxaloacetate [extracellular] <-> 2-Oxoglutarate [cytosol] + Oxaloacetate [cytosol] | several | - | - | -
sulfoaceate transport via diffusion (extracellular to periplasm) | Sulfoacetate [extracellular] <-> Sulfoacetate [cytosol] | several | - | - | -
- | Quercetin [extracellular] <-> Quercetin [cytosol] | several | - | - | -
L-cystine transport via ABC system | L-Cystine [extracellular] + H2O [extracellular] + ATP [cytosol] -> ADP [cytosol] + Phosphate [cytosol] + H+ [cytosol] + L-Cystine [cytosol] | several | 3.A.1.3.- | - | -
Oxaloacetate Decarboxylase (na pump) | H+ [extracellular] + 2 Na+ [extracellular] + Oxaloacetate [extracellular] <-> CO2 [cytosol] + Pyruvate [cytosol] + 2 Na+ [cytosol] | several | - | - | -
Thiamine Diphosphate Transport (Plastidial Membrane) | TPP [extracellular] <-> TPP [cytosol] | several | - | - | -
L-cystine transport | (2R)-2-azaniumyl-4-{[(2R)-2-azaniumyl-2-carboxylatoethyl]sulfanyl}butanoate [extracellular] <-> (2R)-2-azaniumyl-4-{[(2R)-2-azaniumyl-2-carboxylatoethyl]sulfanyl}butanoate [cytosol] | several | - | - | -
Dipeptide transport (ala-his) | L-ala-L-his [extracellular] <-> L-ala-L-his [cytosol] | several | - | - | -
glycerophoglycerol transport via diffusion (extracellular to periplasm) | Glycerophosphoglycerol [extracellular] <-> Glycerophosphoglycerol [cytosol] | several | - | - | -
Intracellular_FADH2_transport | FADH2 [extracellular] <-> FADH2 [cytosol] | several | - | - | -
calcium transport in/out via proton antiporter | Ca2+ [extracellular] + H+ [extracellular] <-> Ca2+ [cytosol] + H+ [cytosol] | several | 2.A.19.-.- | - | -
all-trans-Octaprenyl diphosphate | Farnesylfarnesylgeraniol [extracellular] <-> Farnesylfarnesylgeraniol [cytosol] | several | - | - | -
TRANS-RXN0-480.cp | Selenocysteine [extracellular] <-> Selenocysteine [cytosol] | several | - | - | -
D-alanyl-D-alanine (DalaDala) transport via diffusion (extracellular to periplasm) | Ala-Ala [extracellular] <-> Ala-Ala [cytosol] | several | - | - | -
fructoselysine transporter via diffusion (extracellular) | fructoselysine [extracellular] <-> fructoselysine [cytosol] | several | - | - | -
UDP-N-acetyl-D-glucosamine transport via diffusion (extracellular to periplasm) | UDP-N-acetylglucosamine [extracellular] <-> UDP-N-acetylglucosamine [cytosol] | several | - | - | -
Nitrite Reductase | Nitrite [extracellular] + 3 methymenaquinol 7 [extracellular] + H+ [extracellular] <-> 3 methylmenaquinone 7 [cytosol] + 2 H2O [cytosol] + NH3 [cytosol] | several | 1.7.2.2 | - | -
Co(III) Reductase: S. oneidensis | methymenaquinol 7 [extracellular] + 2 Co3+ [extracellular] <-> 2 H+ [cytosol] + 2 Co2+ [cytosol] + methylmenaquinone 7 [cytosol] | several | - | - | -
cobalt (Co+2) transport out via proton antiport (periplasm) | H+ [extracellular] + Co2+ [extracellular] <-> H+ [cytosol] + Co2+ [cytosol] | several | - | - | -
magnesium transport in/out via permease (no H+) | Mg [extracellular] <-> Mg [cytosol] | several | 1.A.35.-.- | - | -
Chloride/Proton Antiport | 2 Cl- [extracellular] + H+ [extracellular] <-> H+ [cytosol] + 2 Cl- [cytosol] | several | - | - | -
- | Lotaustralin [extracellular] <-> Lotaustralin [cytosol] | several | - | - | -
fatty acid peroxisomal transport via ABC system | Tetradecenoyl-CoA [extracellular] + H2O [extracellular] + ATP [cytosol] <-> ADP [cytosol] + Phosphate [cytosol] + H+ [cytosol] + Tetradecenoyl-CoA [cytosol] | several | - | - | -
dAMP transport via diffusion (extracellular to periplasm) | dAMP [extracellular] <-> dAMP [cytosol] | several | - | - | -
glycero-3-phosphoethanolamine transport via diffusion (extracellular to periplasm) | Glycerophosphoethanolamine [extracellular] <-> Glycerophosphoethanolamine [cytosol] | several | - | - | -
sphinganine 1-phosphate endoplasmic reticular transport | Sphinganine 1-phosphate [extracellular] <-> Sphinganine 1-phosphate [cytosol] | several | - | - | -
Transport of dethiobiotin, mitochondrial | Dethiobiotin [extracellular] <-> Dethiobiotin [cytosol] | several | - | - | -
5-Methyltetrahydrofolate mitochondrial transport via diffusion | 5-Methyltetrahydrofolate [extracellular] <-> 5-Methyltetrahydrofolate [cytosol] | several | - | - | -
Light_rxn_1 | 2 NADPH [cytosol] + O2 [cytosol] + 14 H+ [cytosol] -> 2 H2O [extracellular] + 2 NADP [cytosol] + 12 H+ [extracellular] | several | - | - | -
Cotransport of L-serine and H+ | 2 L-Serine [extracellular] + 2 H+ [extracellular] <-> 2 L-Serine [cytosol] + 2 H+ [cytosol] | several | - | - | -
Cotransport of L-alanine and H+ | 2 L-Alanine [extracellular] + 2 H+ [extracellular] <-> 2 L-Alanine [cytosol] + 2 H+ [cytosol] | several | - | - | -
Trans-Rxnbwi-115637.Ce.Maizeexp.Ile_Ile | H+ [extracellular] + L-Isoleucine [extracellular] <-> H+ [cytosol] + L-Isoleucine [cytosol] | several | - | - | -
Cotransport of L-methionine and H+ | 2 L-Methionine [extracellular] + 2 H+ [extracellular] <-> 2 L-Methionine [cytosol] + 2 H+ [cytosol] | several | - | - | -
aspartate-glutamate peroxisomal shuttle | L-Glutamate [extracellular] + L-Aspartate [extracellular] <-> L-Glutamate [cytosol] + L-Aspartate [cytosol] | several | - | - | -
- | L-Glutamate [extracellular] + L-Proline [extracellular] <-> L-Glutamate [cytosol] + L-Proline [cytosol] | several | - | - | -
ATP phosphohydrolase (disaccharide-importing) | Cellotetraose [extracellular] + H2O [extracellular] + ATP [cytosol] -> Cellotetraose [cytosol] + ADP [cytosol] + Phosphate [cytosol] + H+ [cytosol] | several | 3.6.3.18 | - | -
Cotransport of L-phenylalanine and H+ | 2 L-Phenylalanine [extracellular] + 2 H+ [extracellular] <-> 2 L-Phenylalanine [cytosol] + 2 H+ [cytosol] | several | - | - | -
L-lysine transport via diffusion (extracellular to periplasm) | L-Lysine [extracellular] <-> L-Lysine [cytosol] | several | - | - | -
Trans-Rxnbwi-115637.Ce.Maizeexp.Asn_Asn | H+ [extracellular] + L-Asparagine [extracellular] <-> H+ [cytosol] + L-Asparagine [cytosol] | several | - | - | -
Trans-Rxnbwi-115637.Ce.Maizeexp.Trp_Trp | L-Tryptophan [extracellular] + H+ [extracellular] <-> L-Tryptophan [cytosol] + H+ [cytosol] | several | 2.A.3.1.- | - | -
Trans-Rxnbwi-115637.Ce.Maizeexp.Val_Val | H+ [extracellular] + L-Valine [extracellular] <-> H+ [cytosol] + L-Valine [cytosol] | several | - | - | -
Cotransport of L-histidine and H+ | 2 H+ [extracellular] + 2 L-Histidine [extracellular] <-> 2 H+ [cytosol] + 2 L-Histidine [cytosol] | several | - | - | -
Cotransport of L-leucine and H+ | 2 H+ [extracellular] + 2 L-Leucine [extracellular] <-> 2 H+ [cytosol] + 2 L-Leucine [cytosol] | several | - | - | -
sodium independent glutamine/arginine exchange | L-Arginine [extracellular] + L-Glutamine [extracellular] <-> L-Arginine [cytosol] + L-Glutamine [cytosol] | several | - | - | -
Cotransport of L-glycine and H+ | 2 Glycine [extracellular] + 2 H+ [extracellular] <-> 2 Glycine [cytosol] + 2 H+ [cytosol] | several | - | - | -
L-tyrosine transport via diffusion (extracellular to periplasm) | L-Tyrosine [extracellular] <-> L-Tyrosine [cytosol] | several | - | - | -
Cotransport of L-cysteine and H+ | 2 H+ [extracellular] + 2 L-Cysteine [extracellular] <-> 2 H+ [cytosol] + 2 L-Cysteine [cytosol] | several | - | - | -
Trans-Rxnbwi-115637.Ce.Maizeexp.Thr_Thr | H+ [extracellular] + L-Threonine [extracellular] <-> H+ [cytosol] + L-Threonine [cytosol] | several | - | - | -

Subsystem: Transport